Model Exported from COBRA Toolbox (emilpaulitz/PCM): Lightreactions
Organism: Arabidopsis thaliana
7 reactions and 109 genes.

1. ATP phosphohydrolase, EC 3.6.1.5, 3.6.1.8, 3.6.1.15, 3.6.1.-, 7.1.2.2
   H2O, water + Adenosine 5-triphosphate -> Adenosine 5-diphosphate + Orthophosphate + H+, proton  (chloroplast)
   Genes: FNR2 and lcl_JAMSHJ010000002.1_prot_KAI5438759.1_6254

2. ATPase_h, EC 3.6.3.14
   Adenosine 5-diphosphate [chloroplast] + Orthophosphate [chloroplast] + 4 H+, proton [thylakoidLumen] <-> H2O, water [chloroplast] + Adenosine 5-triphosphate [chloroplast] + 3 H+, proton [chloroplast]
   Genes: (atpA_GeneID:9073113_ATP_synthase_CF1_alpha_subunit or lcl_JAMSHJ010000001.1_prot_KAI5441337.1_1013 or lcl_JAMSHJ010000003.1_prot_KAI5431530.1_7920 or lcl_JAMSHJ010000007.1_prot_KAI5392166.1_9762 or lcl_JAMSHJ010000007.1_prot_KAI5392167.1_9763) and atpF and atpH_GeneID:9073115_ATP_synthase_CFO_C_subunit and (atpI_GeneID:9073116_ATP_synthase_CFO_A_subunit or lcl_JAMSHJ010000006.1_prot_KAI5401181.1_8534 or lcl_JAMSHJ010000006.1_prot_KAI5401182.1_8535 or lcl_JAMSHJ010000007.1_prot_KAI5383720.1_1316 or lcl_JAMSHJ010000007.1_prot_KAI5388249.1_5845 or lcl_JAMSHJ010000007.1_prot_KAI5388250.1_5846 or lcl_JAMSHJ010000007.1_prot_KAI5392165.1_9761) and (atpE_GeneID:9073051_ATP_synthase_CF1_epsilon_subunit or lcl_JAMSHJ010000002.1_prot_KAI5439221.1_6716 or lcl_JAMSHJ010000004.1_prot_KAI5421756.1_7432) and (atpB_GeneID:9073050_ATP_synthase_CF1_beta_subunit or lcl_JAMSHJ010000003.1_prot_KAI5431695.1_8085)

3. photosystem II, EC 1.10.3.9
   2 H2O, water [chloroplast] + 4 H+, proton [chloroplast] + 4 Photon [chloroplast] + 2 Plastoquinone-9 [chloroplast] -> O2, oxygen [chloroplast] + 2 Plastoquinol-9 [chloroplast] + 4 H+, proton [thylakoidLumen]
   Genes: ((lcl_JAMSHJ010000002.1_prot_KAI5434971.1_2465 or lcl_JAMSHJ010000002.1_prot_KAI5436182.1_3677 or lcl_JAMSHJ010000003.1_prot_KAI5431532.1_7922 or lcl_JAMSHJ010000004.1_prot_KAI5421736.1_7412 or lcl_JAMSHJ010000004.1_prot_KAI5421750.1_7426 or lcl_JAMSHJ010000004.1_prot_KAI5421751.1_7427 or lcl_JAMSHJ010000004.1_prot_KAI5421759.1_7435 or psbA_GeneID:9073046_photosystem_II_protein_D1) and psbK and psbI_GeneID:9073109_photosystem_II_protein_I and psbM_GeneID:9073072_photosystem_II_protein_M and (lcl_JAMSHJ010000002.1_prot_KAI5434975.1_2470 or lcl_JAMSHJ010000003.1_prot_KAI5424422.1_812 or lcl_JAMSHJ010000004.1_prot_KAI5415656.1_1332 or lcl_JAMSHJ010000007.1_prot_KAI5392170.1_9766 or psbD_GeneID:9073077_photosystem_II_protein_D2) and (lcl_JAMSHJ010000007.1_prot_KAI5392171.1_9767 or psbC_GeneID:9073078_photosystem_II_44_kDa_protein) and psbZ_GeneID:9073080_photosystem_II_protein_Z and psbJ_GeneID:9073102_photosystem_II_protein_J and psbL_GeneID:9073101_photosystem_II_protein_L and psbF_GeneID:9073100_photosystem_II_cytochrome_b and psbE_GeneID:9073099_photosystem_II_cytochrome_b and (lcl_JAMSHJ010000002.1_prot_KAI5434967.1_2462 or lcl_JAMSHJ010000006.1_prot_KAI5399710.1_7064 or psbB_GeneID:9073132_photosystem_II_47_kDa_protein) and psbT_GeneID:9073133_photosystem_II_protein_T and psbN_GeneID:9073134_photosystem_II_protein_N and psbH_GeneID:9073135_photosystem_II_protein_H and PSBP-1 and NPQ4 and PSBY and PSBR and PSBX and PSBW and PSBTN and lcl_JAMSHJ010000004.1_prot_KAI5418228.1_3904 and PSBQ-2) or ((lcl_JAMSHJ010000002.1_prot_KAI5434971.1_2465 or lcl_JAMSHJ010000002.1_prot_KAI5436182.1_3677 or lcl_JAMSHJ010000003.1_prot_KAI5431532.1_7922 or lcl_JAMSHJ010000004.1_prot_KAI5421736.1_7412 or lcl_JAMSHJ010000004.1_prot_KAI5421750.1_7426 or lcl_JAMSHJ010000004.1_prot_KAI5421751.1_7427 or lcl_JAMSHJ010000004.1_prot_KAI5421759.1_7435 or psbA_GeneID:9073046_photosystem_II_protein_D1) and psbK and psbI_GeneID:9073109_photosystem_II_protein_I and psbM_GeneID:9073072_photosystem_II_protein_M and (lcl_JAMSHJ010000002.1_prot_KAI5434975.1_2470 or lcl_JAMSHJ010000003.1_prot_KAI5424422.1_812 or lcl_JAMSHJ010000004.1_prot_KAI5415656.1_1332 or lcl_JAMSHJ010000007.1_prot_KAI5392170.1_9766 or psbD_GeneID:9073077_photosystem_II_protein_D2) and (lcl_JAMSHJ010000007.1_prot_KAI5392171.1_9767 or psbC_GeneID:9073078_photosystem_II_44_kDa_protein) and psbZ_GeneID:9073080_photosystem_II_protein_Z and psbJ_GeneID:9073102_photosystem_II_protein_J and psbL_GeneID:9073101_photosystem_II_protein_L and psbF_GeneID:9073100_photosystem_II_cytochrome_b and psbE_GeneID:9073099_photosystem_II_cytochrome_b and (lcl_JAMSHJ010000002.1_prot_KAI5434967.1_2462 or lcl_JAMSHJ010000006.1_prot_KAI5399710.1_7064 or psbB_GeneID:9073132_photosystem_II_47_kDa_protein) and psbT_GeneID:9073133_photosystem_II_protein_T and psbN_GeneID:9073134_photosystem_II_protein_N and psbH_GeneID:9073135_photosystem_II_protein_H and PSBP-1 and NPQ4 and PSBY and PSBR and PSBX and PSBW and PSBTN and lcl_JAMSHJ010000004.1_prot_KAI5418228.1_3904 and PSBQA) or ((lcl_JAMSHJ010000002.1_prot_KAI5434971.1_2465 or lcl_JAMSHJ010000002.1_prot_KAI5436182.1_3677 or lcl_JAMSHJ010000003.1_prot_KAI5431532.1_7922 or lcl_JAMSHJ010000004.1_prot_KAI5421736.1_7412 or lcl_JAMSHJ010000004.1_prot_KAI5421750.1_7426 or lcl_JAMSHJ010000004.1_prot_KAI5421751.1_7427 or lcl_JAMSHJ010000004.1_prot_KAI5421759.1_7435 or psbA_GeneID:9073046_photosystem_II_protein_D1) and psbK and psbI_GeneID:9073109_photosystem_II_protein_I and psbM_GeneID:9073072_photosystem_II_protein_M and (lcl_JAMSHJ010000002.1_prot_KAI5434975.1_2470 or lcl_JAMSHJ010000003.1_prot_KAI5424422.1_812 or lcl_JAMSHJ010000004.1_prot_KAI5415656.1_1332 or lcl_JAMSHJ010000007.1_prot_KAI5392170.1_9766 or psbD_GeneID:9073077_photosystem_II_protein_D2) and (lcl_JAMSHJ010000007.1_prot_KAI5392171.1_9767 or psbC_GeneID:9073078_photosystem_II_44_kDa_protein) and psbZ_GeneID:9073080_photosystem_II_protein_Z and psbJ_GeneID:9073102_photosystem_II_protein_J and psbL_GeneID:9073101_photosystem_II_protein_L and psbF_GeneID:9073100_photosystem_II_cytochrome_b and psbE_GeneID:9073099_photosystem_II_cytochrome_b and (lcl_JAMSHJ010000002.1_prot_KAI5434967.1_2462 or lcl_JAMSHJ010000006.1_prot_KAI5399710.1_7064 or psbB_GeneID:9073132_photosystem_II_47_kDa_protein) and psbT_GeneID:9073133_photosystem_II_protein_T and psbN_GeneID:9073134_photosystem_II_protein_N and psbH_GeneID:9073135_photosystem_II_protein_H and PSBP-1 and NPQ4 and PSBY and PSBR and PSBX and PSBW and PSBTN and PSBQ-2 and lcl_JAMSHJ010000004.1_prot_KAI5418228.1_3904) or ((lcl_JAMSHJ010000002.1_prot_KAI5434971.1_2465 or lcl_JAMSHJ010000002.1_prot_KAI5436182.1_3677 or lcl_JAMSHJ010000003.1_prot_KAI5431532.1_7922 or lcl_JAMSHJ010000004.1_prot_KAI5421736.1_7412 or lcl_JAMSHJ010000004.1_prot_KAI5421750.1_7426 or lcl_JAMSHJ010000004.1_prot_KAI5421751.1_7427 or lcl_JAMSHJ010000004.1_prot_KAI5421759.1_7435 or psbA_GeneID:9073046_photosystem_II_protein_D1) and psbK and psbI_GeneID:9073109_photosystem_II_protein_I and psbM_GeneID:9073072_photosystem_II_protein_M and (lcl_JAMSHJ010000002.1_prot_KAI5434975.1_2470 or lcl_JAMSHJ010000003.1_prot_KAI5424422.1_812 or lcl_JAMSHJ010000004.1_prot_KAI5415656.1_1332 or lcl_JAMSHJ010000007.1_prot_KAI5392170.1_9766 or psbD_GeneID:9073077_photosystem_II_protein_D2) and (lcl_JAMSHJ010000007.1_prot_KAI5392171.1_9767 or psbC_GeneID:9073078_photosystem_II_44_kDa_protein) and psbZ_GeneID:9073080_photosystem_II_protein_Z and psbJ_GeneID:9073102_photosystem_II_protein_J and psbL_GeneID:9073101_photosystem_II_protein_L and psbF_GeneID:9073100_photosystem_II_cytochrome_b and psbE_GeneID:9073099_photosystem_II_cytochrome_b and (lcl_JAMSHJ010000002.1_prot_KAI5434967.1_2462 or lcl_JAMSHJ010000006.1_prot_KAI5399710.1_7064 or psbB_GeneID:9073132_photosystem_II_47_kDa_protein) and psbT_GeneID:9073133_photosystem_II_protein_T and psbN_GeneID:9073134_photosystem_II_protein_N and psbH_GeneID:9073135_photosystem_II_protein_H and PSBP-1 and NPQ4 and PSBY and PSBR and PSBX and PSBW and PSBTN and PSBQA and lcl_JAMSHJ010000004.1_prot_KAI5418228.1_3904)

4. Plastoquinol:oxidized-plastocyanin oxidoreductase, EC 7.1.1.6
   2 H+, proton [chloroplast] + 2 Oxidized plastocyanin [chloroplast] + Plastoquinol-9 [chloroplast] -> 2 Reduced plastocyanin [chloroplast] + Plastoquinone-9 [chloroplast] + 4 H+, proton [thylakoidLumen]

5. photosystem I, EC 1.97.1.12
   Oxidized ferredoxin + Photon + Reduced plastocyanin -> Reduced ferredoxin + Oxidized plastocyanin  (chloroplast)
   Genes: ((lcl_JAMSHJ010000001.1_prot_KAI5440665.1_341 or lcl_JAMSHJ010000002.1_prot_KAI5434973.1_2468 or lcl_JAMSHJ010000007.1_prot_KAI5392340.1_9936 or psaB_GeneID:9073070_photosystem_I_P700_apoprotein_A2) and (lcl_JAMSHJ010000001.1_prot_KAI5440951.1_627 or lcl_JAMSHJ010000002.1_prot_KAI5434974.1_2469 or lcl_JAMSHJ010000007.1_prot_KAI5392168.1_9764 or lcl_JAMSHJ010000007.1_prot_KAI5392169.1_9765 or psaA_GeneID:9073071_photosystem_I_P700_chlorophyll_a_apoprotein_A1) and psaI and psaJ_GeneID:9073127_photosystem_I_protein_J and (lcl_JAMSHJ010000006.1_prot_KAI5397260.1_4613 or psaC_GeneID:9073063_photosystem_I_protein_C) and lcl_JAMSHJ010000004.1_prot_KAI5423478.1_9151 and PSAO and lcl_JAMSHJ010000006.1_prot_KAI5394209.1_1562 and lcl_JAMSHJ010000001.1_prot_KAI5446877.1_6553 and PSAH2 and PSAG and PSAE-2 and PSI-P and lcl_JAMSHJ010000003.1_prot_KAI5428442.1_4832 and PSAN) or ((lcl_JAMSHJ010000001.1_prot_KAI5440665.1_341 or lcl_JAMSHJ010000002.1_prot_KAI5434973.1_2468 or lcl_JAMSHJ010000007.1_prot_KAI5392340.1_9936 or psaB_GeneID:9073070_photosystem_I_P700_apoprotein_A2) and (lcl_JAMSHJ010000001.1_prot_KAI5440951.1_627 or lcl_JAMSHJ010000002.1_prot_KAI5434974.1_2469 or lcl_JAMSHJ010000007.1_prot_KAI5392168.1_9764 or lcl_JAMSHJ010000007.1_prot_KAI5392169.1_9765 or psaA_GeneID:9073071_photosystem_I_P700_chlorophyll_a_apoprotein_A1) and psaI and psaJ_GeneID:9073127_photosystem_I_protein_J and (lcl_JAMSHJ010000006.1_prot_KAI5397260.1_4613 or psaC_GeneID:9073063_photosystem_I_protein_C) and lcl_JAMSHJ010000004.1_prot_KAI5423478.1_9151 and PSAO and lcl_JAMSHJ010000006.1_prot_KAI5394209.1_1562 and lcl_JAMSHJ010000001.1_prot_KAI5446877.1_6553 and PSAG and PSAE-2 and PSI-P and PSAH-1 and lcl_JAMSHJ010000003.1_prot_KAI5428442.1_4832 and PSAN) or ((lcl_JAMSHJ010000001.1_prot_KAI5440665.1_341 or lcl_JAMSHJ010000002.1_prot_KAI5434973.1_2468 or lcl_JAMSHJ010000007.1_prot_KAI5392340.1_9936 or psaB_GeneID:9073070_photosystem_I_P700_apoprotein_A2) and (lcl_JAMSHJ010000001.1_prot_KAI5440951.1_627 or lcl_JAMSHJ010000002.1_prot_KAI5434974.1_2469 or lcl_JAMSHJ010000007.1_prot_KAI5392168.1_9764 or lcl_JAMSHJ010000007.1_prot_KAI5392169.1_9765 or psaA_GeneID:9073071_photosystem_I_P700_chlorophyll_a_apoprotein_A1) and psaI and psaJ_GeneID:9073127_photosystem_I_protein_J and (lcl_JAMSHJ010000006.1_prot_KAI5397260.1_4613 or psaC_GeneID:9073063_photosystem_I_protein_C) and lcl_JAMSHJ010000004.1_prot_KAI5423478.1_9151 and PSAO and lcl_JAMSHJ010000006.1_prot_KAI5394209.1_1562 and lcl_JAMSHJ010000001.1_prot_KAI5446877.1_6553 and PSAH2 and PSAG and PSI-P and lcl_JAMSHJ010000003.1_prot_KAI5428442.1_4832 and PSAE-1 and PSAN) or ((lcl_JAMSHJ010000001.1_prot_KAI5440665.1_341 or lcl_JAMSHJ010000002.1_prot_KAI5434973.1_2468 or lcl_JAMSHJ010000007.1_prot_KAI5392340.1_9936 or psaB_GeneID:9073070_photosystem_I_P700_apoprotein_A2) and (lcl_JAMSHJ010000001.1_prot_KAI5440951.1_627 or lcl_JAMSHJ010000002.1_prot_KAI5434974.1_2469 or lcl_JAMSHJ010000007.1_prot_KAI5392168.1_9764 or lcl_JAMSHJ010000007.1_prot_KAI5392169.1_9765 or psaA_GeneID:9073071_photosystem_I_P700_chlorophyll_a_apoprotein_A1) and psaI and psaJ_GeneID:9073127_photosystem_I_protein_J and (lcl_JAMSHJ010000006.1_prot_KAI5397260.1_4613 or psaC_GeneID:9073063_photosystem_I_protein_C) and PSAO and lcl_JAMSHJ010000006.1_prot_KAI5394209.1_1562 and lcl_JAMSHJ010000001.1_prot_KAI5446877.1_6553 and PSAH2 and PSAG and PSAE-2 and PSI-P and (lcl_JAMSHJ010000004.1_prot_KAI5423475.1_9153 or lcl_JAMSHJ010000004.1_prot_KAI5423476.1_9157 or lcl_JAMSHJ010000004.1_prot_KAI5423477.1_9154 or lcl_JAMSHJ010000004.1_prot_KAI5423478.1_9151 or lcl_JAMSHJ010000004.1_prot_KAI5423479.1_9156 or lcl_JAMSHJ010000004.1_prot_KAI5423480.1_9155) and lcl_JAMSHJ010000003.1_prot_KAI5428442.1_4832 and PSAN) or ((lcl_JAMSHJ010000001.1_prot_KAI5440665.1_341 or lcl_JAMSHJ010000002.1_prot_KAI5434973.1_2468 or lcl_JAMSHJ010000007.1_prot_KAI5392340.1_9936 or psaB_GeneID:9073070_photosystem_I_P700_apoprotein_A2) and (lcl_JAMSHJ010000001.1_prot_KAI5440951.1_627 or lcl_JAMSHJ010000002.1_prot_KAI5434974.1_2469 or lcl_JAMSHJ010000007.1_prot_KAI5392168.1_9764 or lcl_JAMSHJ010000007.1_prot_KAI5392169.1_9765 or psaA_GeneID:9073071_photosystem_I_P700_chlorophyll_a_apoprotein_A1) and psaI and psaJ_GeneID:9073127_photosystem_I_protein_J and (lcl_JAMSHJ010000006.1_prot_KAI5397260.1_4613 or psaC_GeneID:9073063_photosystem_I_protein_C) and lcl_JAMSHJ010000004.1_prot_KAI5423478.1_9151 and PSAO and lcl_JAMSHJ010000006.1_prot_KAI5394209.1_1562 and lcl_JAMSHJ010000001.1_prot_KAI5446877.1_6553 and PSAG and PSI-P and PSAH-1 and lcl_JAMSHJ010000003.1_prot_KAI5428442.1_4832 and PSAE-1 and PSAN) or ((lcl_JAMSHJ010000001.1_prot_KAI5440665.1_341 or lcl_JAMSHJ010000002.1_prot_KAI5434973.1_2468 or lcl_JAMSHJ010000007.1_prot_KAI5392340.1_9936 or psaB_GeneID:9073070_photosystem_I_P700_apoprotein_A2) and (lcl_JAMSHJ010000001.1_prot_KAI5440951.1_627 or lcl_JAMSHJ010000002.1_prot_KAI5434974.1_2469 or lcl_JAMSHJ010000007.1_prot_KAI5392168.1_9764 or lcl_JAMSHJ010000007.1_prot_KAI5392169.1_9765 or psaA_GeneID:9073071_photosystem_I_P700_chlorophyll_a_apoprotein_A1) and psaI and psaJ_GeneID:9073127_photosystem_I_protein_J and (lcl_JAMSHJ010000006.1_prot_KAI5397260.1_4613 or psaC_GeneID:9073063_photosystem_I_protein_C) and PSAO and lcl_JAMSHJ010000006.1_prot_KAI5394209.1_1562 and lcl_JAMSHJ010000001.1_prot_KAI5446877.1_6553 and PSAG and PSAE-2 and PSI-P and PSAH-1 and (lcl_JAMSHJ010000004.1_prot_KAI5423475.1_9153 or lcl_JAMSHJ010000004.1_prot_KAI5423476.1_9157 or lcl_JAMSHJ010000004.1_prot_KAI5423477.1_9154 or lcl_JAMSHJ010000004.1_prot_KAI5423478.1_9151 or lcl_JAMSHJ010000004.1_prot_KAI5423479.1_9156 or lcl_JAMSHJ010000004.1_prot_KAI5423480.1_9155) and lcl_JAMSHJ010000003.1_prot_KAI5428442.1_4832 and PSAN) or ((lcl_JAMSHJ010000001.1_prot_KAI5440665.1_341 or lcl_JAMSHJ010000002.1_prot_KAI5434973.1_2468 or lcl_JAMSHJ010000007.1_prot_KAI5392340.1_9936 or psaB_GeneID:9073070_photosystem_I_P700_apoprotein_A2) and (lcl_JAMSHJ010000001.1_prot_KAI5440951.1_627 or lcl_JAMSHJ010000002.1_prot_KAI5434974.1_2469 or lcl_JAMSHJ010000007.1_prot_KAI5392168.1_9764 or lcl_JAMSHJ010000007.1_prot_KAI5392169.1_9765 or psaA_GeneID:9073071_photosystem_I_P700_chlorophyll_a_apoprotein_A1) and psaI and psaJ_GeneID:9073127_photosystem_I_protein_J and (lcl_JAMSHJ010000006.1_prot_KAI5397260.1_4613 or psaC_GeneID:9073063_photosystem_I_protein_C) and PSAO and lcl_JAMSHJ010000006.1_prot_KAI5394209.1_1562 and lcl_JAMSHJ010000001.1_prot_KAI5446877.1_6553 and PSAH2 and PSAG and PSI-P and (lcl_JAMSHJ010000004.1_prot_KAI5423475.1_9153 or lcl_JAMSHJ010000004.1_prot_KAI5423476.1_9157 or lcl_JAMSHJ010000004.1_prot_KAI5423477.1_9154 or lcl_JAMSHJ010000004.1_prot_KAI5423478.1_9151 or lcl_JAMSHJ010000004.1_prot_KAI5423479.1_9156 or lcl_JAMSHJ010000004.1_prot_KAI5423480.1_9155) and lcl_JAMSHJ010000003.1_prot_KAI5428442.1_4832 and PSAE-1 and PSAN) or ((lcl_JAMSHJ010000001.1_prot_KAI5440665.1_341 or lcl_JAMSHJ010000002.1_prot_KAI5434973.1_2468 or lcl_JAMSHJ010000007.1_prot_KAI5392340.1_9936 or psaB_GeneID:9073070_photosystem_I_P700_apoprotein_A2) and (lcl_JAMSHJ010000001.1_prot_KAI5440951.1_627 or lcl_JAMSHJ010000002.1_prot_KAI5434974.1_2469 or lcl_JAMSHJ010000007.1_prot_KAI5392168.1_9764 or lcl_JAMSHJ010000007.1_prot_KAI5392169.1_9765 or psaA_GeneID:9073071_photosystem_I_P700_chlorophyll_a_apoprotein_A1) and psaI and psaJ_GeneID:9073127_photosystem_I_protein_J and (lcl_JAMSHJ010000006.1_prot_KAI5397260.1_4613 or psaC_GeneID:9073063_photosystem_I_protein_C) and PSAO and lcl_JAMSHJ010000006.1_prot_KAI5394209.1_1562 and lcl_JAMSHJ010000001.1_prot_KAI5446877.1_6553 and PSAG and PSI-P and PSAH-1 and (lcl_JAMSHJ010000004.1_prot_KAI5423475.1_9153 or lcl_JAMSHJ010000004.1_prot_KAI5423476.1_9157 or lcl_JAMSHJ010000004.1_prot_KAI5423477.1_9154 or lcl_JAMSHJ010000004.1_prot_KAI5423478.1_9151 or lcl_JAMSHJ010000004.1_prot_KAI5423479.1_9156 or lcl_JAMSHJ010000004.1_prot_KAI5423480.1_9155) and lcl_JAMSHJ010000003.1_prot_KAI5428442.1_4832 and PSAE-1 and PSAN)

6. Ferredoxin:NADP+ oxidoreductase, EC 1.18.1.2
   NADP+ + H+, proton + 2 Reduced ferredoxin <-> NADPH + 2 Oxidized ferredoxin  (chloroplast)
   Genes: FNR2 and lcl_JAMSHJ010000002.1_prot_KAI5438759.1_6254

7. ferredoxin---quinone oxidoreductase (H+-translocating); NDH-1L complex; 7.1.1.10, EC 7.1.1.-
   6 H+, proton [chloroplast] + 2 Reduced ferredoxin [chloroplast] + Plastoquinone-9 [chloroplast] -> 2 Oxidized ferredoxin [chloroplast] + Plastoquinol-9 [chloroplast] + 4 H+, proton [thylakoidLumen]
   Genes: lcl_JAMSHJ010000002.1_prot_KAI5434966.1_2461 or lcl_JAMSHJ010000003.1_prot_KAI5424616.1_1006 or lcl_JAMSHJ010000004.1_prot_KAI5416335.1_2011 or lcl_JAMSHJ010000004.1_prot_KAI5421742.1_7418 or lcl_JAMSHJ010000005.1_prot_KAI5405062.1_2855 or lcl_JAMSHJ010000006.1_prot_KAI5394123.1_1476 or lcl_JAMSHJ010000006.1_prot_KAI5394124.1_1477 or lcl_JAMSHJ010000006.1_prot_KAI5402201.1_9554 or lcl_JAMSHJ010000007.1_prot_KAI5390288.1_7884 or ndhA_GeneID:9073096_NADH_dehydrogenase_subunit_1 or ndhB_GeneID:9073092_NADH_dehydrogenase_subunit_2 or ndhC_GeneID:9073054_NADH_dehydrogenase_subunit_3 or ndhD_GeneID:9073064_NADH_dehydrogenase_subunit_4 or ndhE_GeneID:9073152_NADH_dehydrogenase_subunit_4L or ndhG_GeneID:9073098_NADH_dehydrogenase_subunit_6 or ndhH_GeneID:9073095_NADH_dehydrogenase_subunit_7 or ndhI_GeneID:9073097_NADH_dehydrogenase_subunit_I or ndhJ_GeneID:9073056_NADH_dehydrogenase_subunit_J or ndhK_GeneID:9073055_NADH_dehydrogenase_subunit_K
   Note: 10.7554/eLife.49305